AGORA2 Salmonella enterica subsp enterica serovar Enteritidis str CDC 2010K 1010: Pentose and glucuronate interconversions
Organism: Salmonella enterica subsp enterica serovar Enteritidis str CDC 2010K 1010
16 reactions and 18 genes.

reaction | equation | compartment | EC | gene rule | PMID
arabinose-5-phosphate isomerase | D-ribulose 5-phosphate(2-) <=> D-Arabinose 5-phosphate | cytosol | 5.3.1.13 | SEEE1010_RS34170 | -
altronate hydrolase | D-Altronate => 2-Dehydro-3-deoxy-D-gluconate + H2O | cytosol | 4.2.1.7 | SEEE1010_RS40030 | -
2-dehydro-3-deoxygluconokinase | 2-Dehydro-3-deoxy-D-gluconate + ATP => 2-Dehydro-3-deoxy-D-gluconate 6-phosphate + ADP + H+ | cytosol | 2.7.1.178, 2.7.1.45 | SEEE1010_RS26880 | -
L-arabinose isomerase | L-arabinose <=> L-Ribulose | cytosol | 5.3.1.4 | SEEE1010_RS33005 | -
glucuronate isomerase (D-glucuronate) | D-glucuronate <=> D-Fructuronate | cytosol | 5.3.1.12 | SEEE1010_RS35035 | -
Mannonate oxidoreductase | D-Mannonate + NAD+ <=> D-Fructuronate + H+ + NADH | cytosol | 1.1.1.57 | SEEE1010_RS35300 or SEEE1010_RS35040 or SEEE1010_RS32215 | -
glucuronate isomerase (D-galacturonate) | D-Galacturonate <=> D-Tagaturonate | cytosol | 5.3.1.12 | SEEE1010_RS35035 | -
3-keto-L-gulonate 6-phosphate decarboxylase | 3-keto-L-gulonate-6-phosphate + H+ => CO2 + L-Xylulose 5-phosphate | cytosol | 4.1.1.85 | SEEE1010_RS38200 | -
L-ribulose-5-phosphate 3-epimerase | L-Ribulose 5-phosphate <=> L-Xylulose 5-phosphate | cytosol | 5.1.3.22, 5.-.-.- | 885382.3.3049_37.peg or 885382.3.338_38.peg or 885382.3.519_38.peg | -
Lacaldehyde reductase (R-propane-1,2-diol forming), NADPH | H+ + (R)-lactaldehyde + NADPH <=> (R)-propane-1,2-diol + NADP+ | cytosol | 1.1.1.21 | SEEE1010_RS29930 | -
D-mannonate hydrolyase | D-Mannonate => 2-Dehydro-3-deoxy-D-gluconate + H2O | cytosol | 4.2.1.8 | SEEE1010_RS35045 | -
L-ribulose-phosphate 4-epimerase | L-Ribulose 5-phosphate <=> D-xylulose 5-phosphate(2-) | cytosol | 5.1.3.4 | SEEE1010_RS33000 | -
Rhamnulokinase | ATP + L-xylulose <=> ADP + H+ + L-Xylulose 1-phosphate | cytosol | 2.7.1.5 | SEEE1010_RS25310 | -
xylose isomerase | aldehydo-D-xylose <=> D-xylulose | cytosol | 5.3.1.5 | SEEE1010_RS27140 | -
3-Dehydro-L-gulonate:NAD+ 2-oxidoreductase | 3-dehydro-L-gulonate + NADP+ <=> (4R,5S)-4,5,6-trihydroxy-2,3-dioxohexanoate + H+ + NADPH | cytosol | 1.1.1.130 | SEEE1010_RS27175 | -
2,3 dioxo-L-gulonate reductase | (4R,5S)-4,5,6-trihydroxy-2,3-dioxohexanoate + H+ + NADH => 3-dehydro-L-gulonate + NAD+ | cytosol | 1.1.1.- | SEEE1010_RS27175 | -